Heme synthesis in Escherichia coli KTE101
Subsystem of AGORA2 Escherichia coli KTE101, a genome-scale metabolic model of Escherichia coli KTE101, version 2.01. It holds 9 reactions and 10 genes.

- Fe2+ + Protoporphyrin => 2 H+ + Protoheme in the cytosol. Ferrochelatase, Cytosol, encoded by A1WM_RS04640.
- Farnesyl diphosphate + H2O + Protoheme => Heme O + Diphosphate in the cytosol. Heme O synthase (EC 2.5.1.-), encoded by A1WM_RS04870.
- L-Glutamate 1-semialdehyde <=> 5-Amino-4-oxopentanoate in the cytosol. glutamate-1-semialdehyde aminotransferase (EC 5.4.3.8), encoded by A1WM_RS06040.
- 2 5-Amino-4-oxopentanoate => 2 H2O + H+ + Porphobilinogen in the cytosol. Porphobilinogen Synthase (EC 4.2.1.24), encoded by A1WM_RS05155.
- H2O + 4 Porphobilinogen => Hydroxymethylbilane + 4 Ammonium in the cytosol. Hydroxymethylbilane Synthase (EC 2.5.1.61, 4.3.1.8), encoded by A1WM_RS09715.
- Hydroxymethylbilane => H2O + Uroporphyrinogen III in the cytosol. Uroporphyrinogen-Iii Synthase (EC 4.2.1.75), encoded by A1WM_RS09720 or (A1WM_RS05315 or WP_001275893.1).
- 4 H+ + Uroporphyrinogen III => 4 CO2 + Coproporphyrinogen III in the cytosol. Uroporphyrinogen Decarboxylase (Uroporphyrinogen Iii) (EC 4.1.1.37), encoded by A1WM_RS08755.
- Coproporphyrinogen III + 2 H+ + O2 => 2 CO2 + 2 H2O + Protoporphyrinogen IX in the cytosol. Coproporphyrinogen Oxidase (O2 Required) (EC 1.3.3.3), encoded by A1WM_RS16625.
- UroporphyrinogenI + 4 H+ => 4 CO2 + Coproporphyrinogen I in the cytosol. uroporphyrinogen decarboxylase (uroporphyrinogen I) (EC 4.1.1.37), encoded by A1WM_RS08755.

Genes: A1WM_RS16625, A1WM_RS04640, A1WM_RS06040, A1WM_RS04870, A1WM_RS09715, A1WM_RS05155, A1WM_RS09720, A1WM_RS05315, WP_001275893.1, A1WM_RS08755